KBase model GCF_001025175.1: beta-Alanine metabolism
Organism: Bifidobacterium breve DSM 20213 = JCM 1192
3 reactions and 1 gene.
The model file names no subsystems; reactions are grouped by the subsystem or pathway that their identifiers have in BiGG, VMH, KEGG or MetaCyc, so a group may be only a fragment of its pathway.

1. L-aspartate 1-carboxy-lyase (beta-alanine-forming), EC 4.1.1.11, 4.1.1.15
   L-Aspartate + H+ -> CO2 + beta-Alanine  (cytosol)

2. 3-aminopropanal:NAD+ oxidoreductase, EC 1.2.1.-, 1.2.1.19, 1.2.1.3
   NADH + 2 H+ + beta-Alanine <-> H2O + NAD + 3-Aminopropanal  (cytosol)
   Genes: BBBR_RS02585

3. (R)-Pantoate:beta-alanine ligase (AMP-forming), EC 6.3.2.1
   ATP + beta-Alanine + Pantoate -> PPi + AMP + 2 H+ + PAN  (cytosol)